Path2Models BMID000000141338: Tetracycline biosynthesis
Organism: Croceibacter atlanticus (strain ATCC BAA-628 / HTCC2559 / KCTC 12090)
1 reaction and 4 genes.
The model assigns no subsystems; reactions are grouped by the KEGG pathway of their KEGG reaction, so a group may be only a fragment of its pathway. Arrows are two-way because the pipeline did not curate directions.

reaction | equation | compartment | EC | gene rule | PMID
Acetyl-CoA:carbon-dioxide ligase (ADP-forming) | H(+) + malonyl-CoA(5-) + ADP + phosphate ⇌ acetyl-CoA(4-) + ATP + bicarbonate | intracellular | 6.4.1.2 | CA2559_RS00850 [CA2559_00850] or accB [CA2559_02350] or accC [CA2559_02355] or accD [CA2559_12273] | -

Genes: CA2559_RS00850, accB, accC, accD